One subsystem of AGORA2 Bacteroides vulgatus ERR2221273, a genome-scale metabolic model of Bacteroides vulgatus ERR2221273, version 2.01: 10 reactions and 8 genes.

1. DCMP Deaminase, EC 3.5.4.12
   dCMP + H2O + H+ <-> dUMP + Ammonium  (cytosol)
   Genes: ERR2221273.contigs.RAST.CDS.3155

2. 5-Nucleotidase (dUMP), EC 3.1.3.5, 3.1.3.89
   dUMP + H2O -> Deoxyuridine + phosphate  (cytosol)
   Genes: (ERR2221273.contigs.RAST.CDS.956 or ERR2221273.contigs.RAST.CDS.910 or ERR2221273.contigs.RAST.CDS.911) or ERR2221273.contigs.RAST.CDS.928

3. DUTP Diphosphatase, EC 3.6.1.-, 3.6.1.23, 3.6.1.9
   dUTP + H2O -> dUMP + H+ + Diphosphate  (cytosol)
   Genes: ERR2221273.contigs.RAST.CDS.713

4. 5-Nucleotidase (UMP), EC 3.1.3.5
   H2O + UMP -> phosphate + Uridine  (cytosol)
   Genes: ERR2221273.contigs.RAST.CDS.956 or ERR2221273.contigs.RAST.CDS.910 or ERR2221273.contigs.RAST.CDS.911

5. Pyrimidine-Nucleoside Phosphorylase (Uracil), EC 2.4.2.2, 2.4.2.3
   phosphate + Uridine <-> alpha-D-Ribose 1-phosphate + uracil  (cytosol)
   Genes: ERR2221273.contigs.RAST.CDS.240

6. 5-Nucleotidase (dCMP), EC 3.1.3.5, 3.1.3.89
   dCMP + H2O -> Deoxycytidine + phosphate  (cytosol)
   Genes: ERR2221273.contigs.RAST.CDS.910 or ERR2221273.contigs.RAST.CDS.956 or ERR2221273.contigs.RAST.CDS.911

7. Deoxycytidine Deaminase, EC 3.5.4.5
   Deoxycytidine + H2O + H+ -> Deoxyuridine + Ammonium  (cytosol)
   Genes: ERR2221273.contigs.RAST.CDS.3088

8. 5-Nucleotidase (CMP), EC 3.1.3.5, 3.1.3.91
   CMP + H2O -> Cytidine + phosphate  (cytosol)
   Genes: ERR2221273.contigs.RAST.CDS.911 or ERR2221273.contigs.RAST.CDS.956 or ERR2221273.contigs.RAST.CDS.910

9. Cytidine Deaminase, EC 3.5.4.5
   Cytidine + H2O + H+ -> Ammonium + Uridine  (cytosol)
   Genes: ERR2221273.contigs.RAST.CDS.3088

10. 5-Nucleotidase (dTMP), EC 3.1.3.35, 3.1.3.5, 3.1.3.89
   dTMP + H2O -> phosphate + Thymidine  (cytosol)
   Genes: ERR2221273.contigs.RAST.CDS.910 or ERR2221273.contigs.RAST.CDS.956 or ERR2221273.contigs.RAST.CDS.911

Genes: ERR2221273.contigs.RAST.CDS.3088, ERR2221273.contigs.RAST.CDS.3155, ERR2221273.contigs.RAST.CDS.713, ERR2221273.contigs.RAST.CDS.956, ERR2221273.contigs.RAST.CDS.910, ERR2221273.contigs.RAST.CDS.911, ERR2221273.contigs.RAST.CDS.928, ERR2221273.contigs.RAST.CDS.240

Subsystem: Pyrimidine catabolism